One subsystem of AGORA2 Escherichia coli KTE69, a genome-scale metabolic model of Escherichia coli KTE69, version 2.01: 205 reactions and 73 genes (part 2 of 2).

reaction | equation | compartment | EC | gene rule | PMID
isotetradecanoyl-glycerol-3-phosphate O-acyltransferase | Glycerol 3-phosphate + H+ + fa1coa,Iso-C14:0 CoA Isotetradecanoyl-CoA => 1-isotetradecanoyl-sn-glycerol 3-phosphate (12-methyl-tridecanoyl, iso-C14) + CoA | cytosol | 2.3.1.15 | (WP_001272796.1 or A1UA_RS01815) or (A1UA_RS12845 and A1UA_RS06940) | -
isotetradecanoyl-1-acylglycerol-3-phosphate O-acyltransferase | 1-isotetradecanoyl-sn-glycerol 3-phosphate (12-methyl-tridecanoyl, iso-C14) + fa1coa,Iso-C14:0 CoA Isotetradecanoyl-CoA => CoA + H+ + 1,2-diisotetradecanoyl-sn-glycerol 3-phosphate (12-methyl-tridecanoyl, iso-C14) | cytosol | 2.3.1.51 | WP_000965712.1 or A1UA_RS07145 | -
isotetradecanoyl-phosphatidate cytidylyltransferase | CTP + H+ + 1,2-diisotetradecanoyl-sn-glycerol 3-phosphate (12-methyl-tridecanoyl, iso-C14) => CDP-1,2-diisotetradecanoylglycerol (12-methyl-tridecanoyl, iso-C14) + Diphosphate | cytosol | 2.7.7.41 | A1UA_RS23145 | -
isotetradecanoyl-CDPdiacylglycerolsn-glycerol-3-phosphate 3-phosphatidyltransferase | CDP-1,2-diisotetradecanoylglycerol (12-methyl-tridecanoyl, iso-C14) + Glycerol 3-phosphate => CMP + H+ + Phosphatidylglycerophosphate (12-methyltridecanoyl, iso-C14) | cytosol | 2.7.8.5 | A1UA_RS15620 or A1UA_RS14455 or WP_001160187.1 | -
isotetradecanoyl-Phosphatidylglycerophosphate phosphohydrolase | H2O + Phosphatidylglycerophosphate (12-methyltridecanoyl, iso-C14) => Phosphatidylglycerol (12-methyltridecanoyl, iso-C14) + phosphate | cytosol | 3.1.3.27 | (A1UA_RS21335 or WP_000154044.1) or (A1UA_RS14015 or WP_001256530.1) | -
isotetradecanoyl-CDPdiacylglycerol-serine O-phosphatidyltransferase | CDP-1,2-diisotetradecanoylglycerol (12-methyl-tridecanoyl, iso-C14) + L-serine => CMP + H+ + Phosphatidylserine (12-methyl-tridecanoyl, iso-C14) | cytosol | 2.7.8.8 | A1UA_RS09630 | -
isotetradecanoyl-phosphatidylserine decarboxylase | H+ + Phosphatidylserine (12-methyl-tridecanoyl, iso-C14) => CO2 + Phosphatidylethanolamine (12-methyl-tridecanoyl, iso-C14) | cytosol | 4.1.1.65 | WP_001572265.1 or A1UA_RS00960 | -
isopentadecanoyl-glycerol-3-phosphate O-acyltransferase | Glycerol 3-phosphate + H+ + fa3coa,Iso-C15:0 CoA Isopentadecanoyl-CoA => 1-isopentadecanoyl-sn-glycerol 3-phosphate (13-methyl-tetradecanoyl, iso-C15) + CoA | cytosol | 2.3.1.15 | (A1UA_RS01815 or WP_001272796.1) or (A1UA_RS12845 and A1UA_RS06940) | -
isopentadecanoyl-1-acylglycerol-3-phosphate O-acyltransferase | 1-isopentadecanoyl-sn-glycerol 3-phosphate (13-methyl-tetradecanoyl, iso-C15) + fa3coa,Iso-C15:0 CoA Isopentadecanoyl-CoA => CoA + H+ + 1,2-diisopentadecanoyl-sn-glycerol 3-phosphate (13-methyl-tetradecanoyl, iso-C15) | cytosol | 2.3.1.51 | WP_000965712.1 or A1UA_RS07145 | -
isopentadecanoyl-phosphatidate cytidylyltransferase | CTP + H+ + 1,2-diisopentadecanoyl-sn-glycerol 3-phosphate (13-methyl-tetradecanoyl, iso-C15) => CDP-1,2-diisopentadecanoylglycerol (13-methyl-tetradecanoyl, iso-C15) + Diphosphate | cytosol | 2.7.7.41 | A1UA_RS23145 | -
isopentadecanoyl-CDPdiacylglycerolsn-glycerol-3-phosphate 3-phosphatidyltransferase | CDP-1,2-diisopentadecanoylglycerol (13-methyl-tetradecanoyl, iso-C15) + Glycerol 3-phosphate => CMP + H+ + Phosphatidylglycerophosphate (13-methyltetradecanoyl, iso-C15) | cytosol | 2.7.8.5 | A1UA_RS15620 or WP_001160187.1 or A1UA_RS14455 | -
isopentadecanoyl-Phosphatidylglycerophosphate phosphohydrolase | H2O + Phosphatidylglycerophosphate (13-methyltetradecanoyl, iso-C15) => Phosphatidylglycerol (13-methyltetradecanoyl, iso-C15) + phosphate | cytosol | 3.1.3.27 | (WP_000154044.1 or A1UA_RS21335) or (WP_001256530.1 or A1UA_RS14015) | -
isopentadecanoyl-CDPdiacylglycerol-serine O-phosphatidyltransferase | CDP-1,2-diisopentadecanoylglycerol (13-methyl-tetradecanoyl, iso-C15) + L-serine => CMP + H+ + Phosphatidylserine (13-methyl-tetradecanoyl, iso-C15) | cytosol | 2.7.8.8 | A1UA_RS09630 | -
isopentadecanoyl-phosphatidylserine decarboxylase | H+ + Phosphatidylserine (13-methyl-tetradecanoyl, iso-C15) => CO2 + Phosphatidylethanolamine (13-methyl-tetradecanoyl, iso-C15) | cytosol | 4.1.1.65 | WP_001572265.1 or A1UA_RS00960 | -
isohexadecanoyl-glycerol-3-phosphate O-acyltransferase | Glycerol 3-phosphate + H+ + fa6coa,Iso-C16:0 CoA Isohexadecanoyl-CoA => 1-isohexadecanoyl-sn-glycerol 3-phosphate (14-methyl-pentadecanoyl, iso-C16) + CoA | cytosol | 2.3.1.15 | (WP_001272796.1 or A1UA_RS01815) or (A1UA_RS12845 and A1UA_RS06940) | -
isohexadecanoyl-1-acylglycerol-3-phosphate O-acyltransferase | 1-isohexadecanoyl-sn-glycerol 3-phosphate (14-methyl-pentadecanoyl, iso-C16) + fa6coa,Iso-C16:0 CoA Isohexadecanoyl-CoA => CoA + H+ + 1,2-diisohexadecanoyl-sn-glycerol 3-phosphate (14-methyl-pentadecanoyl, iso-C16) | cytosol | 2.3.1.51 | WP_000965712.1 or A1UA_RS07145 | -
isohexadecanoyl-phosphatidate cytidylyltransferase | CTP + H+ + 1,2-diisohexadecanoyl-sn-glycerol 3-phosphate (14-methyl-pentadecanoyl, iso-C16) => CDP-1,2-diisohexadecanoylglycerol (14-methyl-pentadecanoyl, iso-C16) + Diphosphate | cytosol | 2.7.7.41 | A1UA_RS23145 | -
isohexadecanoyl-CDPdiacylglycerolsn-glycerol-3-phosphate 3-phosphatidyltransferase | CDP-1,2-diisohexadecanoylglycerol (14-methyl-pentadecanoyl, iso-C16) + Glycerol 3-phosphate => CMP + H+ + Phosphatidylglycerophosphate (14-methylpentadecanoyl, iso-C16) | cytosol | 2.7.8.5 | A1UA_RS14455 or WP_001160187.1 or A1UA_RS15620 | -
isohexadecanoyl-Phosphatidylglycerophosphate phosphohydrolase | H2O + Phosphatidylglycerophosphate (14-methylpentadecanoyl, iso-C16) => Phosphatidylglycerol (14-methylpentadecanoyl, iso-C16) + phosphate | cytosol | 3.1.3.27 | (A1UA_RS21335 or WP_000154044.1) or (WP_001256530.1 or A1UA_RS14015) | -
isohexadecanoyl-CDPdiacylglycerol-serine O-phosphatidyltransferase | CDP-1,2-diisohexadecanoylglycerol (14-methyl-pentadecanoyl, iso-C16) + L-serine => CMP + H+ + Phosphatidylserine (14-methyl-pentadecanoyl, iso-C16) | cytosol | 2.7.8.8 | A1UA_RS09630 | -
isohexadecanoyl-phosphatidylserine decarboxylase | H+ + Phosphatidylserine (14-methyl-pentadecanoyl, iso-C16) => CO2 + Phosphatidylethanolamine (14-methyl-pentadecanoyl, iso-C16) | cytosol | 4.1.1.65 | A1UA_RS00960 or WP_001572265.1 | -
isoheptadecanoyl-glycerol-3-phosphate O-acyltransferase | Glycerol 3-phosphate + fa11coa, Iso-C17:0 CoA Isoheptadecanoyl-CoA => 1-isoheptadecanoyl-sn-glycerol 3-phosphate (15-methyl-hexadecanoyl, iso-C17) + CoA | cytosol | 2.3.1.15 | (WP_001272796.1 or A1UA_RS01815) or (A1UA_RS06940 and A1UA_RS12845) | -
isoheptadecanoyl-1-acylglycerol-3-phosphate O-acyltransferase | 1-isoheptadecanoyl-sn-glycerol 3-phosphate (15-methyl-hexadecanoyl, iso-C17) + fa11coa, Iso-C17:0 CoA Isoheptadecanoyl-CoA => CoA + 1,2-diisoheptadecanoyl-sn-glycerol 3-phosphate (15-methyl-hexadecanoyl, iso-C17) | cytosol | 2.3.1.51 | A1UA_RS07145 or WP_000965712.1 | -
isoheptadecanoyl-phosphatidate cytidylyltransferase | CTP + H+ + 1,2-diisoheptadecanoyl-sn-glycerol 3-phosphate (15-methyl-hexadecanoyl, iso-C17) => CDP-1,2-diisoheptadecanoylglycerol (15-methyl-hexadecanoyl, iso-C17) + Diphosphate | cytosol | 2.7.7.41 | A1UA_RS23145 | -
isoheptadecanoyl-CDPdiacylglycerolsn-glycerol-3-phosphate 3-phosphatidyltransferase | CDP-1,2-diisoheptadecanoylglycerol (15-methyl-hexadecanoyl, iso-C17) + Glycerol 3-phosphate => CMP + H+ + Phosphatidylglycerophosphate (15-methyl-hexadecanoyl, iso-C17) | cytosol | 2.7.8.5 | WP_001160187.1 or A1UA_RS14455 or A1UA_RS15620 | -
isoheptadecanoyl-Phosphatidylglycerophosphate phosphohydrolase | H2O + Phosphatidylglycerophosphate (15-methyl-hexadecanoyl, iso-C17) => Phosphatidylglycerol (15-methyl-hexadecanoyl, iso-C17) + phosphate | cytosol | 3.1.3.27 | (WP_000154044.1 or A1UA_RS21335) or (WP_001256530.1 or A1UA_RS14015) | -
isoheptadecanoyl-CDPdiacylglycerol-serine O-phosphatidyltransferase | CDP-1,2-diisoheptadecanoylglycerol (15-methyl-hexadecanoyl, iso-C17) + L-serine => CMP + H+ + Phosphatidylserine (15-methyl-hexadecanoyl, iso-C17) | cytosol | 2.7.8.8 | A1UA_RS09630 | -
isoheptadecanoyl-phosphatidylserine decarboxylase | H+ + Phosphatidylserine (15-methyl-hexadecanoyl, iso-C17) => CO2 + Phosphatidylethanolamine (15-methyl-hexadecanoyl, iso-C17) | cytosol | 4.1.1.65 | WP_001572265.1 or A1UA_RS00960 | -
glycerol-3-phosphate cytidylyltransferase | CTP + Glycerol 3-phosphate + H+ => CDPglycerol + Diphosphate | cytosol | 2.7.7.39 | WP_000859542.1 or A1UA_RS22175 | -
Glycerol-3-Phosphate Dehydrogenase (NAD) | Glycerol 3-phosphate + NAD+ <=> Dihydroxyacetone phosphate + H+ + NADH | cytosol | 1.1.1.94 | A1UA_RS04140 or A1UA_RS04140 | -
Alkaline Phosphatase | Dihydroxyacetone phosphate + H2O => glycerone + phosphate | cytosol | 3.1.3.1 | (WP_000814389.1 or A1UA_RS21520) or WP_000114248.1 | -
Acyl-CoA:glycerone-phosphate O-acyltransferase | Acyl coenzyme A + Dihydroxyacetone phosphate <=> 1-acylglycerone 3-phosphate(2-) + CoA + H+ | cytosol | - | A1UA_RS01995 or WP_001122786.1 | -
glycerol-3-phosphate dehydrogenase (NADP) | Glycerol 3-phosphate + NADP+ => Dihydroxyacetone phosphate + H+ + NADPH | cytosol | 1.1.1.94 | A1UA_RS04140 or A1UA_RS04140 | -
glycerol-3-phosphate dehydrogenase (ubiquinone-8) | Glycerol 3-phosphate + Ubiquinone-8 => Dihydroxyacetone phosphate + Ubiquinol-8 | cytosol | 1.1.99.5 | WP_000448169.1 | -
glycerol-3-phosphate dehydrogenase (menaquinone-8) | Glycerol 3-phosphate + Menaquinone 8 => Dihydroxyacetone phosphate + Menaquinol 8 | cytosol | 1.1.99.5 | A1UA_RS05230 or (A1UA_RS11270 and (WP_001571687.1 or A1UA_RS11265)) | -
glycerol-3-phosphate dehydrogenase (demethylmenaquinone-8) | 2-Demethylmenaquinone 8 + Glycerol 3-phosphate => 2-Demethylmenaquinol 8 + Dihydroxyacetone phosphate | cytosol | 1.1.99.5 | A1UA_RS05230 or (A1UA_RS11270 and (A1UA_RS11265 or WP_001571687.1)) | -
glycerol 3 phosphate dehydrogenase FAD irreversible | FAD + Glycerol 3-phosphate => Dihydroxyacetone phosphate + FADH2 | cytosol | - | (WP_001571687.1 or A1UA_RS11265) or A1UA_RS05230 or A1UA_RS11270 or WP_000448169.1 | -
Phosphatidylserine syntase (n-C14:0) | CDP-1,2-ditetradecanoylglycerol + L-serine => CMP + H+ + phosphatidylserine (ditetradecanoyl, n-C14:0) | cytosol | 2.7.8.8 | A1UA_RS09630 | -
Phosphatidylserine decarboxylase (n-C14:0) | H+ + phosphatidylserine (ditetradecanoyl, n-C14:0) => CO2 + phosphatidylethanolamine (ditetradecanoyl, n-C14:0) | cytosol | 4.1.1.65 | WP_001572265.1 or A1UA_RS00960 | -
N-Acyl-L-amino-acid amidohydrolase | N-Acyl-L-amino acid + H2O <=> R total + H+ + L-2-Amino acid | cytosol | - | WP_001277801.1 | -
6-carboxyhexanoate-CoA ligase | ATP + CoA + Pimelate => AMP + Pimeloyl-CoA + Diphosphate | cytosol | 6.2.1.14 | - | -
diacylglycerol kinase (n-C12:0) | 1,2-Diacyl-sn-glycerol (didodecanoyl, n-C12:0) + ATP => ADP + H+ + 1,2-didodecanoyl-sn-glycerol 3-phosphate | cytosol | 2.7.1.107 | WP_000002907.1 or A1UA_RS01810 | -
diacylglycerol kinase (n-C14:0) | 1,2-Diacyl-sn-glycerol (ditetradecanoyl, n-C14:0) + ATP => ADP + H+ + 1,2-ditetradecanoyl-sn-glycerol 3-phosphate | cytosol | 2.7.1.107 | A1UA_RS01810 or WP_000002907.1 | -
diacylglycerol kinase (n-C14:1) | 1,2-Diacyl-sn-glycerol (ditetradec-7-enoyl, n-C14:1) + ATP => ADP + H+ + 1,2-ditetradec-7-enoyl-sn-glycerol 3-phosphate | cytosol | 2.7.1.107 | A1UA_RS01810 or WP_000002907.1 | -
diacylglycerol kinase (n-C16:0) | 1,2-Diacyl-sn-glycerol (dihexadecanoyl, n-C16:0) + ATP => ADP + H+ + 1,2-dihexadecanoyl-sn-glycerol 3-phosphate | cytosol | 2.7.1.107 | A1UA_RS01810 or WP_000002907.1 | -
diacylglycerol kinase (n-C16:1) | 1,2-Diacyl-sn-glycerol (dihexadec-9-enoyl, n-C16:1) + ATP => ADP + H+ + 1,2-dihexadec-9-enoyl-sn-glycerol 3-phosphate | cytosol | 2.7.1.107 | A1UA_RS01810 or WP_000002907.1 | -
diacylglycerol kinase (n-C18:0) | 1,2-Diacyl-sn-glycerol (dioctadecanoyl, n-C18:0) + ATP => ADP + H+ + 1,2-dioctadecanoyl-sn-glycerol 3-phosphate | cytosol | 2.7.1.107 | A1UA_RS01810 or WP_000002907.1 | -
diacylglycerol kinase (n-C18:1) | 1,2-Diacyl-sn-glycerol (dioctadec-11-enoyl, n-C18:1) + ATP => ADP + H+ + 1,2-dioctadec-11-enoyl-sn-glycerol 3-phosphate | cytosol | 2.7.1.107 | A1UA_RS01810 or WP_000002907.1 | -
Ethanolamine-Phosphate Cytidylyltransferase | (2-Aminoethyl)phosphonate + CTP + H+ => CMP-2-aminoethylphosphonate + Diphosphate | cytosol | 2.7.7.14 | A1UA_RS18160 | -
Glycerophosphodiester Phosphodiesterase (Glycerophosphocholine) | sn-Glycero-3-phosphocholine + H2O => Choline + Glycerol 3-phosphate + H+ | cytosol | 3.1.4.2, 3.1.4.46 | (WP_000073573.1 or WP_000779074.1 or A1UA_RS05110) or A1UA_RS11280 | -
Choline dehydrogenase (NADP) | Choline + NADP+ <=> betaine aldehyde + H+ + NADPH | cytosol | - | WP_001058802.1 or A1UA_RS00435 or A1UA_RS04230 or WP_000135343.1 or A1UA_RS14755 or A1UA_RS02675 or A1UA_RS13510 | -
Phosphatidylcholine:Sterol O-Acyltransferase | cholesterol + Phosphatidylcholine => lysophosphatidylcholine + cholesterol ester | cytosol | 2.3.1.43 | WP_000118820.1 or A1UA_RS18755 | -
Lysolecithin 2,3-acylmutase | 2-Acyl-Sn-Glycero-3-Phosphocholine <=> lysophosphatidylcholine | cytosol | - | WP_000071137.1 or A1UA_RS06365 | -
anteisoheptadecanoyl-Diacylglycerol kinase | 1,2-Dianteisoheptadecanoyl-sn-glycerol + ATP => ADP + H+ + 1,2-dianteisoheptadecanoyl-sn-glycerol 3-phosphate (14-methyl-hexadecanoyl, anteiso-C17) | cytosol | 2.7.1.107 | WP_000002907.1 or A1UA_RS01810 | -
anteisopentadecanoyl-Diacylglycerol kinase | 1,2-Dianteisopentadecanoyl-sn-glycerol + ATP => ADP + H+ + 1,2-dianteisopentadecanoyl-sn-glycerol 3-phosphate (12-methyl-tetradecanoyl, anteiso-C15) | cytosol | 2.7.1.107 | A1UA_RS01810 or WP_000002907.1 | -
isoheptadecanoyl-Diacylglycerol kinase | 1,2-Diisoheptadecanoyl-sn-glycerol + ATP => ADP + H+ + 1,2-diisoheptadecanoyl-sn-glycerol 3-phosphate (15-methyl-hexadecanoyl, iso-C17) | cytosol | 2.7.1.107 | A1UA_RS01810 or WP_000002907.1 | -
isohexadecanoyl-Diacylglycerol kinase | 1,2-Diisohexadecanoyl-sn-glycerol + ATP => ADP + H+ + 1,2-diisohexadecanoyl-sn-glycerol 3-phosphate (14-methyl-pentadecanoyl, iso-C16) | cytosol | 2.7.1.107 | WP_000002907.1 or A1UA_RS01810 | -
isopentadecanoyl-Diacylglycerol kinase | 1,2-Diisopentadecanoyl-sn-glycerol + ATP => ADP + H+ + 1,2-diisopentadecanoyl-sn-glycerol 3-phosphate (13-methyl-tetradecanoyl, iso-C15) | cytosol | 2.7.1.107 | A1UA_RS01810 or WP_000002907.1 | -
isotetradecanoyl-Diacylglycerol kinase | 1,2-Diisotetradecanoyl-sn-glycerol + ATP => ADP + H+ + 1,2-diisotetradecanoyl-sn-glycerol 3-phosphate (12-methyl-tridecanoyl, iso-C14) | cytosol | 2.7.1.107 | WP_000002907.1 or A1UA_RS01810 | -
Lysophospholipase L1 (2-acylglycerophosphoethanolamine, n-C12:0) | 1-Acyl-sn-glycero-3-phosphoethanolamine (n-C12:0) + H2O => laurate + sn-Glycero-3-phosphoethanolamine + H+ | cytosol | 3.1.1.5 | A1UA_RS02995 or WP_000487654.1 | -
Glycerophosphodiester phosphodiesterase (Glycerophosphoethanolamine) | sn-Glycero-3-phosphoethanolamine + H2O => Ethanolamine + Glycerol 3-phosphate + H+ | cytosol | 3.1.4.46 | (WP_000073573.1 or WP_000779074.1 or A1UA_RS05110) or A1UA_RS11280 | -
Lysophospholipase L1 (2-acylglycerophosphoethanolamine, n-C14:0) | 1-Acyl-sn-glycero-3-phosphoethanolamine (n-C14:0) + H2O => sn-Glycero-3-phosphoethanolamine + H+ + tetradecanoate (n-C14:0) | cytosol | 3.1.1.5 | A1UA_RS02995 or WP_000487654.1 | -
Lysophospholipase L1 (2-acylglycerophosphoethanolamine, n-C14:1) | 1-Acyl-sn-glycero-3-phosphoethanolamine (n-C14:1) + H2O => sn-Glycero-3-phosphoethanolamine + H+ + tetradecenoate (n-C14:1) | cytosol | 3.1.1.5 | WP_000487654.1 or A1UA_RS02995 | -
Lysophospholipase L1 (2-acylglycerophosphoethanolamine, n-C16:0) | 1-Acyl-sn-glycero-3-phosphoethanolamine (n-C16:0) + H2O => sn-Glycero-3-phosphoethanolamine + H+ + Hexadecanoate (n-C16:0) | cytosol | 3.1.1.5 | WP_000487654.1 or A1UA_RS02995 | -
Lysophospholipase L1 (2-acylglycerophosphoethanolamine, n-C16:1) | 1-Acyl-sn-glycero-3-phosphoethanolamine (n-C16:1) + H2O => sn-Glycero-3-phosphoethanolamine + H+ + Hexadecenoate (n-C16:1) | cytosol | 3.1.1.5 | WP_000487654.1 or A1UA_RS02995 | -
Lysophospholipase L1 (2-acylglycerophosphoethanolamine, n-C18:0) | 1-Acyl-sn-glycero-3-phosphoethanolamine (n-C18:0) + H2O => sn-Glycero-3-phosphoethanolamine + H+ + octadecanoate (n-C18:0) | cytosol | 3.1.1.5 | WP_000487654.1 or A1UA_RS02995 | -
Lysophospholipase L1 (2-acylglycerophosphoethanolamine, n-C18:1) | 1-Acyl-sn-glycero-3-phosphoethanolamine (n-C18:1) + H2O => sn-Glycero-3-phosphoethanolamine + H+ + octadecenoate (n-C18:1) | cytosol | 3.1.1.5 | WP_000487654.1 or A1UA_RS02995 | -
Lysophospholipase L1 (2-acylglycerophosphoglycerol, n-C12:0) | 1-Acyl-sn-glycero-3-phosphoglycerol (n-C12:0) + H2O => laurate + Glycerophosphoglycerol + H+ | cytosol | 3.1.1.5 | A1UA_RS02995 or WP_000487654.1 | -
Glycerophosphodiester phosphodiesterase (Glycerophosphoglycerol) | Glycerophosphoglycerol + H2O => Glycerol 3-phosphate + Glycerol + H+ | cytosol | 3.1.4.46 | (WP_000073573.1 or WP_000779074.1 or A1UA_RS05110) or A1UA_RS11280 | -
Lysophospholipase L1 (2-acylglycerophosphoglycerol, n-C14:0) | 1-Acyl-sn-glycero-3-phosphoglycerol (n-C14:0) + H2O => Glycerophosphoglycerol + H+ + tetradecanoate (n-C14:0) | cytosol | 3.1.1.5 | A1UA_RS02995 or WP_000487654.1 | -
Lysophospholipase L1 (2-acylglycerophosphoglycerol, n-C14:1) | 1-Acyl-sn-glycero-3-phosphoglycerol (n-C14:1) + H2O => Glycerophosphoglycerol + H+ + tetradecenoate (n-C14:1) | cytosol | 3.1.1.5 | A1UA_RS02995 or WP_000487654.1 | -
Lysophospholipase L1 (2-acylglycerophosphoglycerol, n-C16:0) | 1-Acyl-sn-glycero-3-phosphoglycerol (n-C16:0) + H2O => Glycerophosphoglycerol + H+ + Hexadecanoate (n-C16:0) | cytosol | 3.1.1.5 | A1UA_RS02995 or WP_000487654.1 | -
Lysophospholipase L1 (2-acylglycerophosphoglycerol, n-C16:1) | 1-Acyl-sn-glycero-3-phosphoglycerol (n-C16:1) + H2O => Glycerophosphoglycerol + H+ + Hexadecenoate (n-C16:1) | cytosol | 3.1.1.5 | WP_000487654.1 or A1UA_RS02995 | -
Lysophospholipase L1 (2-acylglycerophosphoglycerol, n-C18:0) | 1-Acyl-sn-glycero-3-phosphoglycerol (n-C18:0) + H2O => Glycerophosphoglycerol + H+ + octadecanoate (n-C18:0) | cytosol | 3.1.1.5 | A1UA_RS02995 or WP_000487654.1 | -
Lysophospholipase L1 (2-acylglycerophosphoglycerol, n-C18:1) | 1-Acyl-sn-glycero-3-phosphoglycerol (n-C18:1) + H2O => Glycerophosphoglycerol + H+ + octadecenoate (n-C18:1) | cytosol | 3.1.1.5 | A1UA_RS02995 or WP_000487654.1 | -
Lysophospholipase L2 (2-acylglycerophosphotidate, n-C12:0) | 2-dodecanoyl-sn-glycerol 3-phosphate + H2O => laurate + Glycerol 3-phosphate + 2 H+ | cytosol | 3.1.1.5 | WP_000487654.1 or A1UA_RS02995 | -
Lysophospholipase L2 (2-acylglycerophosphotidate, n-C14:0) | 2-tetradecanoyl-sn-glycerol 3-phosphate + H2O => Glycerol 3-phosphate + 2 H+ + tetradecanoate (n-C14:0) | cytosol | 3.1.1.5 | WP_000487654.1 or A1UA_RS02995 | -
Lysophospholipase L2 (2-acylglycerophosphotidate, n-C14:1) | 2-tetradec-7-enoyl-sn-glycerol 3-phosphate + H2O => Glycerol 3-phosphate + 2 H+ + tetradecenoate (n-C14:1) | cytosol | 3.1.1.5 | WP_000487654.1 or A1UA_RS02995 | -
Lysophospholipase L2 (2-acylglycerophosphotidate, n-C16:0) | 2-hexadecanoyl-sn-glycerol 3-phosphate + H2O => Glycerol 3-phosphate + 2 H+ + Hexadecanoate (n-C16:0) | cytosol | 3.1.1.5 | A1UA_RS02995 or WP_000487654.1 | -
Lysophospholipase L2 (2-acylglycerophosphotidate, n-C16:1) | 2-hexadec-9-enoyl-sn-glycerol 3-phosphate + H2O => Glycerol 3-phosphate + 2 H+ + Hexadecenoate (n-C16:1) | cytosol | 3.1.1.5 | WP_000487654.1 or A1UA_RS02995 | -
Lysophospholipase L2 (2-acylglycerophosphotidate, n-C18:0) | 2-octadecanoyl-sn-glycerol 3-phosphate + H2O => Glycerol 3-phosphate + 2 H+ + octadecanoate (n-C18:0) | cytosol | 3.1.1.5 | A1UA_RS02995 or WP_000487654.1 | -
Lysophospholipase L2 (2-acylglycerophosphotidate, n-C18:1) | 2-octadec-11-enoyl-sn-glycerol 3-phosphate + H2O => Glycerol 3-phosphate + 2 H+ + octadecenoate (n-C18:1) | cytosol | 3.1.1.5 | WP_000487654.1 or A1UA_RS02995 | -
Lysophospholipase L2 (2-acylglycerophosphoethanolamine, n-C12:0) | 2-Acyl-sn-glycero-3-phosphoethanolamine (n-C12:0) + H2O => laurate + sn-Glycero-3-phosphoethanolamine + H+ | cytosol | 3.1.1.5 | A1UA_RS02995 or WP_000487654.1 | -
Lysophospholipase L2 (2-acylglycerophosphoethanolamine, n-C14:0) | 2-Acyl-sn-glycero-3-phosphoethanolamine (n-C14:0) + H2O => sn-Glycero-3-phosphoethanolamine + H+ + tetradecanoate (n-C14:0) | cytosol | 3.1.1.5 | A1UA_RS02995 or WP_000487654.1 | -
Lysophospholipase L2 (2-acylglycerophosphoethanolamine, n-C14:1) | 2-Acyl-sn-glycero-3-phosphoethanolamine (n-C14:1) + H2O => sn-Glycero-3-phosphoethanolamine + H+ + tetradecenoate (n-C14:1) | cytosol | 3.1.1.5 | WP_000487654.1 or A1UA_RS02995 | -
Lysophospholipase L2 (2-acylglycerophosphoethanolamine, n-C16:0) | 2-Acyl-sn-glycero-3-phosphoethanolamine (n-C16:0) + H2O => sn-Glycero-3-phosphoethanolamine + H+ + Hexadecanoate (n-C16:0) | cytosol | 3.1.1.5 | A1UA_RS02995 or WP_000487654.1 | -
Lysophospholipase L2 (2-acylglycerophosphoethanolamine, n-C16:1) | 2-Acyl-sn-glycero-3-phosphoethanolamine (n-C16:1) + H2O => sn-Glycero-3-phosphoethanolamine + H+ + Hexadecenoate (n-C16:1) | cytosol | 3.1.1.5 | A1UA_RS02995 or WP_000487654.1 | -
Lysophospholipase L2 (2-acylglycerophosphoethanolamine, n-C18:0) | 2-Acyl-sn-glycero-3-phosphoethanolamine (n-C18:0) + H2O => sn-Glycero-3-phosphoethanolamine + H+ + octadecanoate (n-C18:0) | cytosol | 3.1.1.5 | WP_000487654.1 or A1UA_RS02995 | -
Lysophospholipase L2 (2-acylglycerophosphoethanolamine, n-C18:1) | 2-Acyl-sn-glycero-3-phosphoethanolamine (n-C18:1) + H2O => sn-Glycero-3-phosphoethanolamine + H+ + octadecenoate (n-C18:1) | cytosol | 3.1.1.5 | A1UA_RS02995 or WP_000487654.1 | -
Lysophospholipase L2 (2-acylglycerophosphoglycerol, n-C12:0) | 2-Acyl-sn-glycero-3-phosphoglycerol (n-C12:0) + H2O => laurate + Glycerophosphoglycerol + H+ | cytosol | 3.1.1.5 | A1UA_RS02995 or WP_000487654.1 | -
Lysophospholipase L2 (2-acylglycerophosphoglycerol, n-C14:0) | 2-Acyl-sn-glycero-3-phosphoglycerol (n-C14:0) + H2O => Glycerophosphoglycerol + H+ + tetradecanoate (n-C14:0) | cytosol | 3.1.1.5 | A1UA_RS02995 or WP_000487654.1 | -
Lysophospholipase L2 (2-acylglycerophosphoglycerol, n-C14:1) | 2-Acyl-sn-glycero-3-phosphoglycerol (n-C14:1) + H2O => Glycerophosphoglycerol + H+ + tetradecenoate (n-C14:1) | cytosol | 3.1.1.5 | WP_000487654.1 or A1UA_RS02995 | -
Lysophospholipase L2 (2-acylglycerophosphoglycerol, n-C16:0) | 2-Acyl-sn-glycero-3-phosphoglycerol (n-C16:0) + H2O => Glycerophosphoglycerol + H+ + Hexadecanoate (n-C16:0) | cytosol | 3.1.1.5 | WP_000487654.1 or A1UA_RS02995 | -
Lysophospholipase L2 (2-acylglycerophosphoglycerol, n-C16:1) | 2-Acyl-sn-glycero-3-phosphoglycerol (n-C16:1) + H2O => Glycerophosphoglycerol + H+ + Hexadecenoate (n-C16:1) | cytosol | 3.1.1.5 | WP_000487654.1 or A1UA_RS02995 | -
Lysophospholipase L2 (2-acylglycerophosphoglycerol, n-C18:0) | 2-Acyl-sn-glycero-3-phosphoglycerol (n-C18:0) + H2O => Glycerophosphoglycerol + H+ + octadecanoate (n-C18:0) | cytosol | 3.1.1.5 | WP_000487654.1 or A1UA_RS02995 | -
Lysophospholipase L2 (2-acylglycerophosphoglycerol, n-C18:1) | 2-Acyl-sn-glycero-3-phosphoglycerol (n-C18:1) + H2O => Glycerophosphoglycerol + H+ + octadecenoate (n-C18:1) | cytosol | 3.1.1.5 | A1UA_RS02995 or WP_000487654.1 | -
Serine-phosphoethanolamine ethanolaminephosphohydrolase | H2O + Serine phosphoethanolamine <=> O-phosphonatoethanaminium(1-) + H+ + L-serine | cytosol | - | A1UA_RS07060 | -
Phosphoethanolamine Cytidyltransferase | CTP + O-phosphonatoethanaminium(1-) + H+ => CDP-ethanolamine(1-) + Diphosphate | cytosol | 2.7.7.14 | A1UA_RS18160 | -
Alkyl Acylglycerol Phosphoethanolamine Transferase | 1-alkyl 2-acylglycerol + CDP-ethanolamine(1-) + H+ => 1-alkyl 2-acylglycerol 3-phosphoethanolamine + CMP + H2O | cytosol | - | WP_000964122.1 or A1UA_RS23595 | -
S-Adenosyl-L-Methionine:Ethanolamine-Phosphate N-Methyltransferase | S-Adenosyl-L-methionine + O-phosphonatoethanaminium(1-) <=> N-methylethanolaminium phosphate(1-) + S-Adenosyl-L-homocysteine + H+ | cytosol | 2.1.1.103 | WP_000139085.1 | -
CTP:N-methylethanolamine-phosphate cytidylyltransferase | N-methylethanolaminium phosphate(1-) + CTP + H+ <=> CDP-N-methylethanolamine + Diphosphate | cytosol | - | WP_000246132.1 or A1UA_RS08965 | -

Subsystem: Glycerophospholipid metabolism